One subsystem of Phycisphaera-mikurensis (paromita98/RECONSTRUCTION-OF-GENOME-SCALE-METABOLIC-MODEL), a genome-scale metabolic model of Phycisphaera mikurensis: 3 reactions and 1 gene.

- Adenylosuccinate <=> AMP + Fumarate in the cytosol. N6-(1,2-dicarboxyethyl)AMP AMP-lyase (fumarate-forming) (EC 4.3.2.2), no gene assigned. KEGG R01083; MetaNetX MNXR95493.
- SAICAR <=> H+ + Fumarate + AICAR in the cytosol. 1-(5'-Phosphoribosyl)-5-amino-4-(N-succinocarboxamide)-imidazole AMP-lyase (EC 4.3.2.2), no gene assigned. MetaNetX MNXR95494.
- ATP + L-Aspartate + 5'-Phosphoribosyl-4-carboxy-5-aminoimidazole => H+ + ADP + Phosphate + SAICAR in the cytosol. 1-(5-Phosphoribosyl)-5-amino-4-carboxyimidazole:L-aspartate ligase (ADP-forming) (EC 6.3.2.6), encoded by NC_017080_1_2575784_2574819. MetaNetX MNXR103158.

Subsystem: inosine-5'-phosphate biosynthesis III